105841.48 (emmamglass/ProbioticsAndWomensHealth): Lipopolysaccharide biosynthesis
Organism: Anaerostipes caccae
4 reactions and 5 genes.
The model file names no subsystems; reactions are grouped by the subsystem or pathway that their identifiers have in BiGG, VMH, KEGG or MetaCyc, so a group may be only a fragment of its pathway.
Identifiers like caci:CLOAM1417 are KEGG genes, often of other species, which seem to stand in for this genome's matching genes.

1. Udp-2,3-Diacylglucosamine Pyrophosphatase, EC 3.6.1.54
   H2O + UDP-2,3-bis(3-hydroxytetradecanoyl)glucosamine → 2 H+ + UMP + Lipid X  (cytosol)
   Genes: caci:CLOAM1417

2. Udp-2,3-Bis(3-Hydroxytetradecanoyl)Glucosamine:2,3-Bis-(3-Hydroxytetradecanoyl)-Alpha-D-Glucosaminyl-1-Phosphate 2,3-Bis(3-Hydroxytetradecanoyl)-Glucosaminyltransferase, EC 2.4.1.182
   UDP-2,3-bis(3-hydroxytetradecanoyl)glucosamine + Lipid X ⇌ Lipid A disaccharide + UDP  (cytosol)
   Genes: bacc:BRDCF_p905

3. Endotoxin Synthesis (myristoyl transferase), EC 2.3.1.-
   kdo2-lipid a + ACP ⇌ Lauroyl-KDO2-lipid IV(A) + Myristoyl-ACP  (cytosol)
   Genes: btrh:F543_17070

4. (3R)-3-Hydroxymyristoyl-[Acyl-Carrier Protein]:Udp-3-O-[(3R)-3-Hydroxymyristoyl]-Alpha-D-Glucosamine N-Acetyltransferase, EC 2.3.1.191
   UDP-2,3-bis(3-hydroxytetradecanoyl)glucosamine + ACP ⇌ UDP-3-O-(beta-hydroxymyristoyl)-D-glucosamine + HMA  (cytosol)
   Genes: vtu:IX91_00710 or obj:EIO64_14075

Genes: bacc:BRDCF_p905, caci:CLOAM1417, btrh:F543_17070, vtu:IX91_00710, obj:EIO64_14075